1496.3080.PATRIC.KEGGprot.bhi (csbl/cdifficile_diet_interactions): Histidine metabolism
Organism: an organism or community that the file does not name
15 reactions and 21 genes.
The model file names no subsystems; reactions are grouped by the subsystem or pathway that their identifiers have in BiGG, VMH, KEGG or MetaCyc, so a group may be only a fragment of its pathway.
Gene identifiers with a prefix, such as cdf:CD630_15480, appear to be sequence matches in KEGG and can belong to other species.

1. Phosphoribosyladenosine Triphosphate:Pyrophosphate Phosphoribosyltransferase (rxn19213_c), EC 2.4.2.17
   ATP + PRPP => PPi + Phosphoribosyl-ATP + H+  (cytosol)
   Genes: cdf:CD630_15480 or cdc:CD196_1419

2. Phosphoribosyl-Atp Pyrophosphatase (rxn19898_c), EC 3.6.1.31
   H2O + Phosphoribosyl-ATP => Phosphoribosyl-AMP + PPi + 2 H+  (cytosol)
   Genes: cdf:CD630_15540

3. 1-(5-phospho-D-ribosyl)-AMP 1,6-hydrolase (rxn30697_c), EC 3.5.4.19
   H2O + Phosphoribosyl-AMP <=> phosphoribosylformiminoaicar-phosphate  (cytosol)
   Genes: cdf:CD630_15540

4. 1-(5-Phosphoribosyl)-5-[(5-Phosphoribosylamino)Methylideneamino]Imidazole-4-Carboxamide Ketol-Isomerase (rxn20608_c), EC 5.3.1.16
   phosphoribosylformiminoaicar-phosphate <=> phosphoribulosylformimino-AICAR-phosphate  (cytosol)
   Genes: cdf:CD630_15520

5. GLUTAMIDOTRANS-RXN (rxn19830_c), EC 2.4.2.-, 4.1.3.-, 4.3.2.10
   phosphoribulosylformimino-AICAR-phosphate + L-Glutamine => D-erythro-imidazol-glycerol-phosphate + L-Glutamate + H+ + AICAR  (cytosol)
   Genes: cdf:CD630_15530 or cdf:CD630_15510

6. 5-Amino-2-oxopentanoate:2-oxoglutarate aminotransferase (rxn38148_c), EC 2.6.1.9
   imidazole acetol-phosphate + L-Glutamate <=> 2-Oxoglutarate + L-histidinol-phosphate  (cytosol)
   Genes: cdf:CD630_15490 or cdf:CD630_22000 or tep:TepRe1_2041

7. HISTIDPHOS-RXN (rxn30698_c), EC 3.1.3.15
   L-histidinol-phosphate + H2O => L-Histidinol + Phosphate  (cytosol)
   Genes: ert:EUR_24750 or cdf:CD630_10690 or meku:HUW50_06775 or pste:PSTEL_21570 or cdf:CD630_07370 or cdf:CD630_21910

8. Histidinol dehydrogenase (rxn19896_c), EC 1.1.1.23
   NAD + L-Histidinol <=> NADH + H+ + L-Histidinal  (cytosol)
   Genes: cdf:CD630_15820

9. Histidinal dehydrogenase (rxn19892_c), EC 1.1.1.23
   L-Histidinal + H2O + NAD <=> L-Histidine + NADH + 2 H+  (cytosol)
   Genes: cdf:CD630_15820

10. L-Histidine Ammonia-Lyase (Urocanate-Forming) (rxn00867_c), EC 4.3.1.3
   L-Histidine => Urocanate + NH3  (cytosol)

11. 4,5-Dihydro-4-oxo-5-imidazolepropanoate hydro-lyase (rxn02085_c), EC 4.2.1.49
   4-Imidazolone-5-propanoate <=> Urocanate + H2O  (cytosol)

12. 5-Formiminotetrahydrofolate:L-glutamate N-formiminotransferase (rxn01641_c), EC 2.1.2.5
   5-Formiminotetrahydrofolate + L-Glutamate <=> Tetrahydrofolate + N-Formimino-L-glutamate  (cytosol)
   Genes: bbau:AEM51_01765

13. D-erythro-1-(Imidazol-4-yl)glycerol 3-phosphate hydro-lyase (rxn30708_c), EC 4.2.1.19
   D-erythro-imidazol-glycerol-phosphate => H2O + imidazole acetol-phosphate  (cytosol)
   Genes: cdf:CD630_15500

14. Imidazole acetaldehyde:NAD+ oxidoreductase (rxn32516_c), EC 1.2.1.3
   Imidazole acetaldehyde + H2O + NAD <=> 4-Imidazoleacetate + NADH + 2 H+  (cytosol)
   Genes: cdf:CD630_22060

15. 4-imidazolone-5-propanoate amidohydrolase (rxn01642_c), EC 3.5.2.7
   4-Imidazolone-5-propanoate + H2O => N-Formimino-L-glutamate  (cytosol)
   Genes: abi:Aboo_1291 or tpk:JO40_03860

Genes: cdf:CD630_15480, cdc:CD196_1419, ert:EUR_24750, cdf:CD630_10690, meku:HUW50_06775, pste:PSTEL_21570, cdf:CD630_07370, cdf:CD630_21910, cdf:CD630_15490, cdf:CD630_22000, tep:TepRe1_2041, cdf:CD630_15530, cdf:CD630_15510, cdf:CD630_22060, cdf:CD630_15820, cdf:CD630_15500, abi:Aboo_1291, tpk:JO40_03860, cdf:CD630_15520, cdf:CD630_15540, bbau:AEM51_01765